Valine, leucine, and isoleucine metabolism in an organism or community that the file does not name
Subsystem of PneurophiliaMK1 (maureencarey/paradigm), a genome-scale metabolic model of an organism or community that the file does not name. It holds 3 reactions.
The model file names no subsystems; reactions are grouped by the subsystem or pathway that their identifiers have in BiGG, VMH, KEGG or MetaCyc, so a group may be only a fragment of its pathway.

1. 2-aceto-2-hydroxybutanoate synthase (ACHBS), EC 2.2.1.6
   2-Oxobutanoate + H+ + Pyruvate → (S)-2-Aceto-2-hydroxybutanoate + CO2  (cytosol)
   Rhea 27654, 27656; KEGG R08648; MetaNetX MNXR95260

2. Ketol-acid reductoisomerase (2-Acetolactate) (KARA2), EC 1.1.1.86
   (S)-2-Aceto-2-hydroxybutanoate + H+ + NADPH → (R)-2,3-Dihydroxy-3-methylpentanoate + NADP+  (cytosol)
   Rhea 13496, 13494; MetaNetX MNXR100902

3. Dihydroxy-acid dehydratase (2,3-dihydroxy-3-methylpentanoate) (DHAD2), EC 4.2.1.9
   (R)-2,3-Dihydroxy-3-methylpentanoate → (S)-3-Methyl-2-oxopentanoate + H2O  (cytosol)
   Rhea 27697, 27695; KEGG R05070; MetaNetX MNXR97359